One subsystem of AGORA2 Acinetobacter johnsonii SH046, a genome-scale metabolic model of Acinetobacter johnsonii SH046, version 2.01: 7 reactions and 10 genes.

reaction | equation | compartment | EC | gene rule | PMID
Adenosine phosphosulfate reductase (Menaquinol) | Menaquinol 8 + Phosphoadenosine phosphosulfate → 2 H+ + Menaquinone 8 + adenosine 3,5-bismonophosphate(4-) + Sulfite | cytosol | 1.8.4.8 | 575586.4.641_12.peg | -
sulfite reductase (NADPH2) | 5 H+ + 3 NADPH + Sulfite → 3 H2O + Hydrogen sulfide + 3 NADP+ | cytosol | 1.8.1.2 | 575586.4.1009_14.peg or 575586.4.720_14.peg | -
Sulfate adenyltransferase | ATP + GTP + H2O + sulfate → 5-adenylyl sulfate(2-) + GDP + phosphate + Diphosphate | cytosol | 2.7.7.4 | 575586.4.peg.494 or 575586.4.peg.495 | -
Taurine dioxygenase | 2-Oxoglutarate + O2 + Taurine → Aminoacetaldehyde + CO2 + H+ + Sulfite + Succinate | cytosol | 1.14.11.17 | g.2448.peg.902 | -
FMN-dependent monooxygenase taurine | Reduced FMN + O2 + Taurine → Aminoacetaldehyde + FMN + H2O + H+ + Sulfite | cytosol | - | g.2448.peg.1337 | -
AMP,sulfite:thioredoxin-disulfide oxidoreductase(adenosine-5-phosphosulfate-forming) | H2O + Phosphoadenosine phosphosulfate + Reduced thioredoxin → AMP + 2 H+ + phosphate + Sulfite + Oxidized thioredoxin | cytosol | 1.8.4.10 | g.2448.peg.2409 and g.2448.peg.2409 | -
Thioredoxin reductase (EC 1.8.1.9) | H+ + NADPH + Oxidized thioredoxin ⇌ NADP+ + Reduced thioredoxin | cytosol | 1.8.1.9 | g.2448.peg.2585 or g.2448.peg.3122 | -

Genes: 575586.4.641_12.peg, g.2448.peg.2409, 575586.4.peg.494, 575586.4.peg.495, 575586.4.1009_14.peg, 575586.4.720_14.peg, g.2448.peg.902, g.2448.peg.1337, g.2448.peg.2585, g.2448.peg.3122

Subsystem: Sulfur metabolism